Organism: Escherichia coli
Category: Metabolic

## Description
Phospholipids are membrane components in E. coli. The major phospholipids of E. coli are phosphatidylethanolamine, phosphatidylglycerol and cardiolipin. All phospholipids contain sn-glycerol-3-phosphate esterified with fatty acids at the sn-1 and sn-2 positions. The reaction starts from a glycerone phosphate (dihydroxyacetone phosphate) produced in glycolysis. The glycerone phosphate is transformed to a sn-glycerol 3-phosphate (glycerol 3 phosphate) by NADPH driven glycerol-3-phosphate dehydrogenase. Sn-glycerol 3-phosphate is transformed to a 1-acyl-sn-glycerol 3-phosphate(1-oleyl-2-lyso-phosphatidate , 1-palmitoylglycerol 3-phosphate , 1-stearoyl-sn-glycerol 3-phosphate). This can be achieve by a sn-glycerol-3-phosphate 1-0-acyltransferase that interacts either with a long-chain acyl-CoA or with an acyl-[acp]. The 1-acyl-sn-glycerol 3-phosphate is transformed into a 1,2-diacyl-sn-glycerol 3-phosphate through a 1-acylglycerol-3-phosphate O-acyltransferase. This compound is then converted into a CPD-diacylglycerol through a CTP (phosphatidate cytididyltransferase. CPD-diacylglycerol can be transformed either to a L-1-phosphatidylserine or a L-1-phosphatidylglycerol-phosphate through a phosphatidylserine synthase or a phosphatidylglycerophosphate synthase respectively. The L-1-phosphatidylserine transforms into L-1-phosphatidylethanolamine through a phosphatidylserine decarboxylase, o the other hand L-1-phosphatidylglycerol-phosphate gets transformed into a L-1-phosphatidyl-glycerol through a phosphatidylglycerophosphatase. These 2 products combines produce a cardiolipin and a ethanolamine. The L-1 phosphatidyl-glycerol can also interact with cardiolipin synthase resulting in a glycerol and a cardiolipin.

## References
PMID 26443744

Pathway: Phospholipid Biosynthesis CL(12:0/12:0/22:0/26:1(9Z)) (PW757618)